174.80 (emmamglass/PATHGENN): Ubiquinone and other terpenoid-quinone biosynthesis
Organism: Leptospira borgpetersenii
19 reactions and 32 genes.
The model file names no subsystems; reactions are grouped by the subsystem or pathway that their identifiers have in BiGG, VMH, KEGG or MetaCyc, so a group may be only a fragment of its pathway.
Identifiers like metz:METMT2_0222 are KEGG genes, often of other species, which seem to stand in for this genome's matching genes.

reaction | equation | compartment | EC | gene rule | PMID
rxn37937_c: Tyrosine Transaminase | L-Tyrosine + 2-Oxoglutarate ⇌ p-hydroxyphenylpyruvate + L-Glutamate | cytosol | 2.6.1.1, 2.6.1.5, 2.6.1.57 | metz:METMT2_0222 or lbj:LBJ_1882 or pmut:DPM13_18890 or gim:F1728_26440 or lbj:LBJ_2219 or lkm:EFP84_18040 or nit:NAL212_1544 | -
rxn16837_c: peptidyl-glutamate 4-carboxylase (menaquinone-epoxidizing) | 2,3-Epoxymenaquinone + Gla protein + H2O + H+ ⇌ Gla protein precursor + O2 + CO2 + Menaquinol | cytosol | 4.1.1.90 | gai:IMCC3135_16340 | -
rxn11156_c: Nadh:Menaquinone Oxidoreductase | mql7 + NADH + H+ ⇌ Menaquinol + NAD | cytosol | 1.6.5.2 | dat:HRM2_16600 or tmo:TMO_c0137 or pact:CA264_10595 | -
rxn16584_c: S-adenosyl-L-methione:demethylmenaquinol methyltransferase | Demethylmenaquinol + S-Adenosyl-L-methionine ⇌ S-Adenosyl-homocysteine + H+ + Menaquinol | cytosol | 2.1.1.163 | lbj:LBJ_0448 or wcl:WCLE_007110 or chro:CXB49_10840 or hjt:DVR14_16465 or tsu:Tresu_1685 or lbj:LBJ_4143 | -
rxn15783_c: R08774 | 2-Polyprenyl-6-methoxy-1,4-benzoquinone + S-Adenosyl-L-methionine ⇌ 2-Polyprenyl-3-methyl-6-methoxy-1,4-benzoquinone + S-Adenosyl-homocysteine + H+ | cytosol | 2.1.1.201 | lbj:LBJ_0448 or wcl:WCLE_007110 or chro:CXB49_10840 or hjt:DVR14_16465 or tsu:Tresu_1685 or lbj:LBJ_4143 | -
rxn06831_c: S-Adenosyl-L-Methione:Demethylmenaquinone Methyltransferase | 2dmmq7 + S-Adenosyl-L-methionine ⇌ S-Adenosyl-homocysteine + H+ + mql7 | cytosol | 2.1.1.163 | lbj:LBJ_0448 or wcl:WCLE_007110 or chro:CXB49_10840 or hjt:DVR14_16465 or tsu:Tresu_1685 or lbj:LBJ_4143 | -
rxn32357_c: R05614 | 2-Octaprenyl-3-methyl-5-hydroxy-6-methoxy-1,4-benzoquinone + S-Adenosyl-L-methionine ⇌ Ubiquinone-8 + S-Adenosyl-homocysteine + 3 H+ | cytosol | 2.1.1.64 | lkm:EFP84_11230 or mkc:kam1_547 or sphc:CVN68_11335 or thet:F1847_04000 or pla:Plav_1325 or lbj:LBJ_0070 or hcp:HCN_1199 | -
rxn03395_c: S-Adenosyl-L-Methionine:3-(All-Trans-Octaprenyl)Benzene-1,2-Diol 2-O-Methyltransferase | 2-Octaprenyl-6-hydroxyphenol + S-Adenosyl-L-methionine ⇌ 2-Octaprenyl-6-methoxyphenol + S-Adenosyl-homocysteine + H+ | cytosol | 2.1.1.222 | lkm:EFP84_11230 or mkc:kam1_547 or sphc:CVN68_11335 or thet:F1847_04000 or pla:Plav_1325 or lbj:LBJ_0070 or hcp:HCN_1199 | -
rxn33220_c: S-Adenosyl-L-Methionine:3-Polyprenylcatechol 1-O-Methyltransferase; | 3-Polyprenylcatechol + S-Adenosyl-L-methionine ⇌ 2-Polyprenyl-6-methoxyphenol + S-Adenosyl-homocysteine + H+ | cytosol | 2.1.1.-, 2.1.1.222 | lkm:EFP84_11230 or mkc:kam1_547 or sphc:CVN68_11335 or thet:F1847_04000 or pla:Plav_1325 or lbj:LBJ_0070 or hcp:HCN_1199 | -
rxn15785_c: R08781 | 2-Polyprenyl-3-methyl-5-hydroxy-6-methoxy-1,4-benzoquinone + S-Adenosyl-L-methionine ⇌ Q + S-Adenosyl-homocysteine | cytosol | 2.1.1.114, 2.1.1.64 | lkm:EFP84_11230 or mkc:kam1_547 or sphc:CVN68_11335 or thet:F1847_04000 or pla:Plav_1325 or lbj:LBJ_0070 or hcp:HCN_1199 | -
rxn12005_c: Peptidyl-Glutamate 4-Carboxylase (2-Methyl-3-Phytyl-1,4-Naphthoquinone-Epoxidizing) | Vitamin K1 oxide + H2O + H+ + Gla protein ⇌ Phytonadiol + O2 + CO2 + Gla protein precursor | cytosol | 4.1.1.90 | gai:IMCC3135_16340 | -
rxn03397_c | 2-Octaprenyl-6-methoxy-1,4-benzoquinone + S-Adenosyl-L-methionine → 2-Octaprenyl-3-methyl-6-methoxy-1,4-benzoquinone + S-Adenosyl-homocysteine + H+ | cytosol | 2.1.1.201 | lbj:LBJ_0448 or wcl:WCLE_007110 or chro:CXB49_10840 or hjt:DVR14_16465 or tsu:Tresu_1685 or lbj:LBJ_4143 | -
rxn04674_c: rxn04674 | Demethylphylloquinone + S-Adenosyl-L-methionine → Vitamin K1 + S-Adenosyl-homocysteine + H+ | cytosol | 2.1.1.163 | lbj:LBJ_0448 or wcl:WCLE_007110 or chro:CXB49_10840 or hjt:DVR14_16465 or tsu:Tresu_1685 or lbj:LBJ_4143 | -
rxn25492_c: 5-Enolpyruvoyl-6-Hydroxy-2-Succinylcyclohex-3-Ene-1-Carboxylate Pyruvate-Lyase [(1R,6R)-6-Hydroxy-2-Succinylcyclohexa-2,4-Diene-1-Carboxylate-Forming] | 2-Succinyl-5-enolpyruvyl-6-hydroxy-3-cyclohexene-1-carboxylate → SHCHC + Pyruvate | cytosol | 4.2.99.20 | sure:SporoP32a_04060 | -
rxn33766_c: 4-hydroxy-3-polyprenylbenzoate carboxy-lyase | 2-Polyprenylphenol + CO2 ⇌ H+ + 4-Hydroxy-3-polyprenylbenzoate | cytosol | 4.1.1.- | din:Selin_2041 or lbj:LBJ_1291 | -
rxn11643_c: Polyisopentenylpyrolinate:4-hydroxybenzoate nonaprenyltransferase | Polyprenyl diphosphate + 4-Hydroxybenzoate ⇌ 4-Hydroxy-3-polyprenylbenzoate + PPi + H+ | cytosol | 2.5.1.-, 2.5.1.39 | lbj:LBJ_1292 or rau:MC5_02555 | -
rxn15754_c: R08588 | Dehypoxanthine futalosine → Cyclic de-hypoxanthine futalosine + 2 H+ | cytosol | 1.21.-.- | lbj:LBJ_2011 or ade:Adeh_0371 | -
rxn00965_c: 4-Hydroxybenzoyl-CoA hydrolase | 4-Hydroxybenzoyl-CoA + H2O → CoA + H+ + 4-Hydroxybenzoate | cytosol | 3.1.2.23 | lil:LA_3529 | -
rxn03893_c: All-Trans-Octaprenyl-Diphosphate:4-Hydroxybenzoate 3-Octaprenyltransferase | 4-Hydroxybenzoate + Farnesylfarnesylgeraniol → 3-Octaprenyl-4-hydroxybenzoate + PPi + H+ | cytosol | 2.5.1.-, 2.5.1.39 | lbj:LBJ_1292 or rau:MC5_02555 | -

Genes: metz:METMT2_0222, lbj:LBJ_1882, pmut:DPM13_18890, gim:F1728_26440, lbj:LBJ_2219, lkm:EFP84_18040, nit:NAL212_1544, dat:HRM2_16600, tmo:TMO_c0137, pact:CA264_10595, gai:IMCC3135_16340, lbj:LBJ_1292, rau:MC5_02555, lbj:LBJ_0448, wcl:WCLE_007110, chro:CXB49_10840, hjt:DVR14_16465, tsu:Tresu_1685, lbj:LBJ_4143, lkm:EFP84_11230, mkc:kam1_547, sphc:CVN68_11335, thet:F1847_04000, pla:Plav_1325, lbj:LBJ_0070, hcp:HCN_1199, sure:SporoP32a_04060, din:Selin_2041, lbj:LBJ_1291, lbj:LBJ_2011, ade:Adeh_0371, lil:LA_3529